A KEGG organism pathway
Organism: Pseudomonas putida H8234 (Prokaryotes > Bacteria > other Gammaproteobacteria > Pseudomonas) (part 2 of 2)
Genes are placed on KEGG's reference pathway by orthology. The organism may not use every step.

[Reaction sequence 14]
10) Cobalt-dihydro-precorrin 6 => Cobalt-precorrin 7. Cobalt-dihydro-precorrin 6 + S-Adenosyl-L-methionine <=> Cobalt-precorrin 7 + S-Adenosyl-L-homocysteine + CO2 (R07774, EC 2.1.1.196). Catalysed by precorrin-6B C5,15-methyltransferase / cobalt-precorrin-6B C5,C15-methyltransferase: L483_29300.
11) Cobalt-precorrin 7 => Cobalt-precorrin 8. Cobalt-precorrin 7 + S-Adenosyl-L-methionine <=> Cobalt-precorrin 8 + S-Adenosyl-L-homocysteine (R07775, EC 2.1.1.289). Catalysed by precorrin-6B C5,15-methyltransferase / cobalt-precorrin-6B C5,C15-methyltransferase: L483_29300.
12) Cobalt-precorrin 8 <=> Cobyrinate (R05814, EC 5.4.99.60). Catalysed by precorrin-8X/cobalt-precorrin-8 methylmutase: cobH (L483_29290).
13) Cobyrinate => Cob(II)yrinate a,c diamide. Cobyrinate + 2 L-Glutamine + 2 ATP + 2 H2O <=> Cob(II)yrinate a,c diamide + 2 L-Glutamate + 2 ADP + 2 Orthophosphate (R05815, EC 6.3.5.11). Catalysed by cobyrinic acid a,c-diamide synthase: L483_05920.

[Reaction sequence 15]
1) Uroporphyrinogen III => Precorrin 2. Reaction R03194 (L483_22405, L483_00635), as in step 6 of reaction sequence 5.
2) Precorrin 2 => Precorrin 3A. S-Adenosyl-L-methionine + Precorrin 2 <=> S-Adenosyl-L-homocysteine + Precorrin 3A + H+ (R03948, EC 2.1.1.130). Catalysed by precorrin-2/cobalt-factor-2 C20-methyltransferase: L483_29285.
3) Precorrin 3A => Precorrin 3B. Precorrin 3A + Oxygen + NADH + H+ <=> Precorrin 3B + NAD+ + H2O (R05217, EC 1.14.13.83). Catalysed by precorrin-3B synthase: L483_29295.
4) Precorrin 3B => Precorrin 4. S-Adenosyl-L-methionine + Precorrin 3B <=> S-Adenosyl-L-homocysteine + Precorrin 4 (R05180, EC 2.1.1.131). Catalysed by cobalt-precorrin 5A hydrolase / cobalt-factor III methyltransferase / precorrin-3B C17-methyltransferase: L483_29280.
5) Precorrin 4 => Precorrin 5. S-Adenosyl-L-methionine + Precorrin 4 <=> S-Adenosyl-L-homocysteine + Precorrin 5 (R05181, EC 2.1.1.133). Catalysed by precorrin-4/cobalt-precorrin-4 C11-methyltransferase: L483_13605.
6) Precorrin 5 => Precorrin 6X. Precorrin 6X + Acetate + S-Adenosyl-L-homocysteine <=> Precorrin 5 + S-Adenosyl-L-methionine + H2O (R05219, EC 2.1.1.152). Catalysed by precorrin-6A synthase: L483_19690.
7) Precorrin 6X => Precorrin 6Y. Precorrin 6Y + NADP+ <=> Precorrin 6X + NADPH + H+ (R05150, EC 1.3.1.54). Catalysed by precorrin-6A/cobalt-precorrin-6A reductase: L483_29310.
8) Precorrin 6Y => Precorrin 8X. 2 S-Adenosyl-L-methionine + Precorrin 6Y <=> 2 S-Adenosyl-L-homocysteine + Precorrin 8X + CO2 (R05149, EC 2.1.1.132). Catalysed by precorrin-6B C5,15-methyltransferase / cobalt-precorrin-6B C5,C15-methyltransferase: L483_29300.
9) Precorrin 8X <=> Hydrogenobyrinate (R05177, EC 5.4.99.61). Catalysed by precorrin-8X/cobalt-precorrin-8 methylmutase: cobH.
10) Hydrogenobyrinate => Hydrogenobyrinate a,c diamide. Hydrogenobyrinate + 2 L-Glutamine + 2 ATP + 2 H2O <=> Hydrogenobyrinate a,c diamide + 2 Orthophosphate + 2 L-Glutamate + 2 ADP (R05224, EC 6.3.5.9). Catalysed by cobyrinic acid a,c-diamide synthase: L483_05920.
11) Hydrogenobyrinate a,c diamide => Cob(II)yrinate a,c diamide. Hydrogenobyrinate a,c diamide + Cobalt ion + ATP + H2O <=> Cob(II)yrinate a,c diamide + Orthophosphate + ADP + H+ (R05227, EC 6.6.1.2). Catalysed by cobaltochelatase CobN: L483_18395; cobaltochelatase CobS: L483_15285.

[Reaction sequence 16 (genes listed for only part of it)]
1) Malonyl-[acyl-carrier protein] => Malonyl-[acp] methyl ester. S-Adenosyl-L-methionine + Malonyl-[acyl-carrier protein] <=> S-Adenosyl-L-homocysteine + Malonyl-[acp] methyl ester (R09543, EC 2.1.1.197). Catalysed by malonyl-CoA O-methyltransferase: L483_01865.
2) Malonyl-[acp] methyl ester => 3-Ketoglutaryl-[acp] methyl ester. Malonyl-[acp] methyl ester + Malonyl-[acyl-carrier protein] <=> 3-Ketoglutaryl-[acp] methyl ester + CO2 + Acyl-carrier protein (R10115, EC 2.3.1.179, 2.3.1.41). Catalysed by 3-oxoacyl-[acyl-carrier-protein] synthase I: L483_23210; 3-oxoacyl-[acyl-carrier-protein] synthase II: L483_07100.
3) 3-Ketoglutaryl-[acp] methyl ester => 3-Hydroxyglutaryl-[acp] methyl ester. 3-Ketoglutaryl-[acp] methyl ester + NADPH + H+ <=> 3-Hydroxyglutaryl-[acp] methyl ester + NADP+ (R10116, EC 1.1.1.100). Catalysed by 3-oxoacyl-[acyl-carrier protein] reductase: L483_03040, L483_06785, fabG (L483_07090), fabG (L483_14185), L483_14500, L483_19965.
4) 3-Hydroxyglutaryl-[acp] methyl ester => Enoylglutaryl-[acp] methyl ester. 3-Hydroxyglutaryl-[acp] methyl ester <=> Enoylglutaryl-[acp] methyl ester + H2O (R10117, EC 4.2.1.59). Catalysed by 3-hydroxyacyl-[acyl-carrier-protein] dehydratase: L483_05595.
5) Enoylglutaryl-[acp] methyl ester => Glutaryl-[acp] methyl ester. Reaction R10118. No gene is listed for this step.
6) Glutaryl-[acp] methyl ester => 3-Ketopimeloyl-[acp] methyl ester. Glutaryl-[acp] methyl ester + Malonyl-[acyl-carrier protein] <=> 3-Ketopimeloyl-[acp] methyl ester + CO2 + Acyl-carrier protein (R10119, EC 2.3.1.179, 2.3.1.41). Catalysed by 3-oxoacyl-[acyl-carrier-protein] synthase I: L483_23210; 3-oxoacyl-[acyl-carrier-protein] synthase II: L483_07100.
7) 3-Ketopimeloyl-[acp] methyl ester => 3-Hydroxypimeloyl-[acp] methyl ester. 3-Ketopimeloyl-[acp] methyl ester + NADPH + H+ <=> 3-Hydroxypimeloyl-[acp] methyl ester + NADP+ (R10120, EC 1.1.1.100). Catalysed by 3-oxoacyl-[acyl-carrier protein] reductase: L483_03040, L483_06785, fabG, L483_14500, L483_19965.
8) 3-Hydroxypimeloyl-[acp] methyl ester => Enoylpimeloyl-[acp] methyl ester. 3-Hydroxypimeloyl-[acp] methyl ester <=> Enoylpimeloyl-[acp] methyl ester + H2O (R10121, EC 4.2.1.59). Catalysed by 3-hydroxyacyl-[acyl-carrier-protein] dehydratase: L483_05595.
9) Enoylpimeloyl-[acp] methyl ester => Pimeloyl-[acyl-carrier protein] methyl ester. Reaction R10122. No gene is listed for this step.
10) Pimeloyl-[acyl-carrier protein] methyl ester => Pimeloyl-[acyl-carrier protein]. Pimeloyl-[acyl-carrier protein] methyl ester + H2O <=> Pimeloyl-[acyl-carrier protein] + Methanol (R09725, EC 3.1.1.85). Catalysed by pimeloyl-[acyl-carrier protein] methyl ester esterase: L483_01860.

[Reaction sequence 17 (genes listed for only part of it)]
1) GTP => 2,5-Diamino-6-(5-phospho-D-ribosylamino)pyrimidin-4(3H)-one. Reaction R00425 (L483_02745, L483_02715, L483_17050, L483_19895), as in step 1 of reaction sequence 3.
2) 2,5-Diamino-6-(5-phospho-D-ribosylamino)pyrimidin-4(3H)-one => Dihydroneopterin phosphate. Reaction R11072. No gene is listed for this step.
3) Dihydroneopterin phosphate => 7,8-Dihydroneopterin. Reaction R04621. No gene is listed for this step.
4) 7,8-Dihydroneopterin => 6-(Hydroxymethyl)-7,8-dihydropterin. 7,8-Dihydroneopterin <=> Glycolaldehyde + 6-(Hydroxymethyl)-7,8-dihydropterin (R03504, EC 4.1.2.25). Catalysed by 7,8-dihydroneopterin aldolase/epimerase/oxygenase: folB (L483_02000).
5) 6-(Hydroxymethyl)-7,8-dihydropterin => 6-Hydroxymethyl-7,8-dihydropterin diphosphate. ATP + 6-(Hydroxymethyl)-7,8-dihydropterin <=> AMP + 6-Hydroxymethyl-7,8-dihydropterin diphosphate (R03503, EC 2.7.6.3). Catalysed by 2-amino-4-hydroxy-6-hydroxymethyldihydropteridine diphosphokinase: L483_02005, L483_28045.
6) From the product of step 4: 6-(Hydroxymethyl)-7,8-dihydropterin => Dihydropteroate. 6-(Hydroxymethyl)-7,8-dihydropterin + 4-Aminobenzoate <=> Dihydropteroate + H2O (R03066, EC 2.5.1.15). Catalysed by dihydropteroate synthase: folP (L483_28155).
7) From the product of step 5: 6-Hydroxymethyl-7,8-dihydropterin diphosphate => Dihydropteroate. 6-Hydroxymethyl-7,8-dihydropterin diphosphate + 4-Aminobenzoate <=> Diphosphate + Dihydropteroate (R03067, EC 2.5.1.15). Catalysed by dihydropteroate synthase: folP.
8) Dihydropteroate => Dihydrofolate. ATP + Dihydropteroate + L-Glutamate <=> ADP + Orthophosphate + Dihydrofolate (R02237, EC 6.3.2.12, 6.3.2.17). Catalysed by dihydrofolate synthase / folylpolyglutamate synthase: L483_07305.
9) Dihydrofolate <=> Tetrahydrofolate. Tetrahydrofolate + NAD+ <=> Dihydrofolate + NADH + H+ (R00936, EC 1.5.1.3). Catalysed by dihydrofolate reductase: L483_30795. Alternatively: Tetrahydrofolate + NADP+ <=> Dihydrofolate + NADPH + H+ (R00939, EC 1.5.1.3). Catalysed by dihydrofolate reductase: L483_30795.

[Reaction sequence 18 (genes listed for only part of it)]
1) Sulfur-carrier protein => Adenylyl-[sulfur-carrier protein]. Reaction R07459. No gene is listed for this step.
2) Adenylyl-[sulfur-carrier protein] => Thiocarboxy-[sulfur-carrier protein]. [Enzyme]-S-sulfanylcysteine + Adenylyl-[sulfur-carrier protein] + Reduced acceptor <=> AMP + Thiocarboxy-[sulfur-carrier protein] + [Enzyme]-cysteine + Acceptor (R07461, EC 2.8.1.4). Catalysed by tRNA uracil 4-sulfurtransferase: L483_30380.
3) New starting compound: Glycine => Iminoglycine. Glycine + Oxygen <=> Iminoglycine + Hydrogen peroxide (R07463, EC 1.4.3.19). Catalysed by glycine oxidase: L483_03225.
4) 1-Deoxy-D-xylulose 5-phosphate + Iminoglycine + Thiocarboxy-[sulfur-carrier protein] => 2-[(2R,5Z)-2-Carboxy-4-methylthiazol-5(2H)-ylidene]ethyl phosphate. 1-Deoxy-D-xylulose 5-phosphate + Iminoglycine + Thiocarboxy-[sulfur-carrier protein] <=> 2-[(2R,5Z)-2-Carboxy-4-methylthiazol-5(2H)-ylidene]ethyl phosphate + Sulfur-carrier protein + 2 H2O (R10247, EC 2.8.1.10). Catalysed by thiazole synthase: L483_30665.
5) 2-[(2R,5Z)-2-Carboxy-4-methylthiazol-5(2H)-ylidene]ethyl phosphate => 2-(2-Carboxy-4-methylthiazol-5-yl)ethyl phosphate. Reaction R09977. No gene is listed for this step.
6) New starting compound: Aminoimidazole ribotide => 4-Amino-2-methyl-5-(phosphooxymethyl)pyrimidine. Aminoimidazole ribotide + S-Adenosyl-L-methionine <=> 4-Amino-2-methyl-5-(phosphooxymethyl)pyrimidine + 5'-Deoxyadenosine + L-Methionine + Formate + CO (R03472, EC 4.1.99.17). Catalysed by phosphomethylpyrimidine synthase: L483_29760.
7) 4-Amino-2-methyl-5-(phosphooxymethyl)pyrimidine => 4-Amino-5-hydroxymethyl-2-methylpyrimidine diphosphate. ATP + 4-Amino-2-methyl-5-(phosphooxymethyl)pyrimidine <=> ADP + 4-Amino-5-hydroxymethyl-2-methylpyrimidine diphosphate (R04509, EC 2.7.4.7). Catalysed by hydroxymethylpyrimidine/phosphomethylpyrimidine kinase: L483_29055.
8) 4-Amino-5-hydroxymethyl-2-methylpyrimidine diphosphate + 2-(2-Carboxy-4-methylthiazol-5-yl)ethyl phosphate => Thiamin monophosphate. 4-Amino-5-hydroxymethyl-2-methylpyrimidine diphosphate + 2-(2-Carboxy-4-methylthiazol-5-yl)ethyl phosphate <=> Thiamin monophosphate + Diphosphate + CO2 (R10712, EC 2.5.1.3). Catalysed by thiamine-phosphate pyrophosphorylase: L483_29060.
9) Thiamin monophosphate => Thiamin diphosphate. ATP + Thiamin monophosphate <=> ADP + Thiamin diphosphate (R00617, EC 2.7.4.16). Catalysed by thiamine-monophosphate kinase: L483_02730.

[Reaction sequence 19]
1) L-Glutamine => Carbamoyl phosphate. 2 ATP + L-Glutamine + HCO3- + H2O <=> 2 ADP + Orthophosphate + L-Glutamate + Carbamoyl phosphate (R00575, EC 6.3.5.5). Catalysed by carbamoyl-phosphate synthase large subunit: carB (L483_28185); carbamoyl-phosphate synthase small subunit: L483_28190.
2) Carbamoyl phosphate => N-Carbamoyl-L-aspartate. Carbamoyl phosphate + L-Aspartate <=> Orthophosphate + N-Carbamoyl-L-aspartate (R01397, EC 2.1.3.2). Catalysed by aspartate carbamoyltransferase catalytic subunit: pyrB (L483_30145).
3) N-Carbamoyl-L-aspartate => (S)-Dihydroorotate. (S)-Dihydroorotate + H2O <=> N-Carbamoyl-L-aspartate (R01993, EC 3.5.2.3). Catalysed by dihydroorotase: L483_26030, L483_30150.
4) (S)-Dihydroorotate => Orotate. (S)-Dihydroorotate + Quinone <=> Orotate + Hydroquinone (R01868, EC 1.3.5.2). Catalysed by dihydroorotate dehydrogenase: L483_07720.
5) Orotate + 5-Phospho-alpha-D-ribose 1-diphosphate => Orotidine 5'-phosphate. Orotidine 5'-phosphate + Diphosphate <=> Orotate + 5-Phospho-alpha-D-ribose 1-diphosphate (R01870, EC 2.4.2.10). Catalysed by orotate phosphoribosyltransferase: pyrE (L483_31600).
6) Orotidine 5'-phosphate => UMP. Orotidine 5'-phosphate <=> UMP + CO2 (R00965, EC 4.1.1.23). Catalysed by orotidine-5'-phosphate decarboxylase: L483_06610.

[Reaction sequence 20 (genes listed for only part of it)]
1) L-Valine <=> 3-Methyl-2-oxobutanoic acid. L-Valine + 2-Oxoglutarate <=> 3-Methyl-2-oxobutanoic acid + L-Glutamate (R01214, EC 2.6.1.42). Catalysed by branched-chain amino acid aminotransferase: L483_18420.
2) 3-Methyl-2-oxobutanoic acid => 2-Dehydropantoate. 5,10-Methylenetetrahydrofolate + 3-Methyl-2-oxobutanoic acid + H2O <=> Tetrahydrofolate + 2-Dehydropantoate (R01226, EC 2.1.2.11). Catalysed by 3-methyl-2-oxobutanoate hydroxymethyltransferase: L483_08835, L483_28050.
3) 2-Dehydropantoate => (R)-Pantoate. (R)-Pantoate + NADP+ <=> 2-Dehydropantoate + NADPH + H+ (R02472, EC 1.1.1.169). Catalysed by 2-dehydropantoate 2-reductase: L483_09385, L483_10360, L483_26900.
4) New starting compound: L-Aspartate => beta-Alanine. Reaction R00489. No gene is listed for this step.
5) (R)-Pantoate + beta-Alanine => Pantothenate. ATP + (R)-Pantoate + beta-Alanine <=> AMP + Diphosphate + Pantothenate (R02473, EC 6.3.2.1). Catalysed by pantoate--beta-alanine ligase: panC (L483_28055).

[Reaction sequence 21 (genes listed for only part of it)]
1) IMP => N6-(1,2-Dicarboxyethyl)-AMP. GTP + IMP + L-Aspartate <=> GDP + Orthophosphate + N6-(1,2-Dicarboxyethyl)-AMP (R01135, EC 6.3.4.4). Catalysed by adenylosuccinate synthase: L483_29595.
2) N6-(1,2-Dicarboxyethyl)-AMP => AMP. Reaction R01083. No gene is listed for this step.
3) AMP => ADP. ATP + AMP <=> 2 ADP (R00127, EC 2.7.4.3). Catalysed by adenylate kinase: L483_05395.
4) ADP => ATP. ATP + NDP <=> ADP + Nucleoside triphosphate (R00331, EC 2.7.4.6). Catalysed by nucleoside-diphosphate kinase: L483_04295.

[Reaction sequence 22 (genes listed for only part of it)]
1) Tetrahydrofolate => 5,10-Methylenetetrahydrofolate. 5,10-Methylenetetrahydrofolate + Glycine + H2O <=> Tetrahydrofolate + L-Serine (R00945, EC 2.1.2.1). Catalysed by glycine hydroxymethyltransferase: glyA (L483_01640), glyA (L483_03410), glyA (L483_11005).
2) 5,10-Methylenetetrahydrofolate <=> 5,10-Methenyltetrahydrofolate. 5,10-Methylenetetrahydrofolate + NADP+ <=> 5,10-Methenyltetrahydrofolate + NADPH (R01220, EC 1.5.1.5). Catalysed by methylenetetrahydrofolate dehydrogenase (NADP+) / methenyltetrahydrofolate cyclohydrolase: L483_09235, L483_16960, L483_19865.
3) 5,10-Methenyltetrahydrofolate <=> 10-Formyltetrahydrofolate. 5,10-Methenyltetrahydrofolate + H2O <=> 10-Formyltetrahydrofolate + H+ (R01655, EC 3.5.4.9). Catalysed by methylenetetrahydrofolate dehydrogenase (NADP+) / methenyltetrahydrofolate cyclohydrolase: L483_09235, L483_16960, L483_19865.
4) 10-Formyltetrahydrofolate => Tetrahydrofolate. Reaction R00943. No gene is listed for this step.

[Further reactions]
  Demethylmenaquinol => Menaquinol. Demethylmenaquinol + S-Adenosyl-L-methionine <=> Menaquinol + S-Adenosyl-L-homocysteine (R09736, EC 2.1.1.163). Catalysed by demethylmenaquinone methyltransferase / 2-methoxy-6-polyprenyl-1,4-benzoquinol methylase: ubiE.
  Coproporphyrin III => Fe-coproporphyrin III. Fe-coproporphyrin III + 2 H+ <=> Coproporphyrin III + Fe2+ (R11329, EC 4.99.1.9). Catalysed by protoporphyrin/coproporphyrin ferrochelatase: L483_03775.
  D-Glucose 1-phosphate => UDP-glucose. UTP + D-Glucose 1-phosphate <=> Diphosphate + UDP-glucose (R00289, EC 2.7.7.9). Catalysed by UTP--glucose-1-phosphate uridylyltransferase: L483_21425.
  UDP-glucose => UDP-glucuronate. UDP-glucose + H2O + 2 NAD+ <=> UDP-glucuronate + 2 NADH + 2 H+ (R00286, EC 1.1.1.22). Catalysed by UDPglucose 6-dehydrogenase: L483_12855.
  3-Aminopropanal => beta-Alanine. 3-Aminopropanal + NAD+ + H2O <=> beta-Alanine + NADH + H+ (R00904, EC 1.2.1.3). Catalysed by aldehyde dehydrogenase (NAD+): L483_19360.
  8-Amino-7-(carboxyamino)nonanoate => Dethiobiotin. 8-Amino-7-(carboxyamino)nonanoate + ATP <=> Dethiobiotin + ADP + Orthophosphate (R12934, EC 6.3.3.3). Catalysed by dethiobiotin synthetase: L483_01870.
  Chorismate => 4-Amino-4-deoxychorismate. Chorismate + L-Glutamine <=> 4-Amino-4-deoxychorismate + L-Glutamate (R01716, EC 2.6.1.85). Catalysed by para-aminobenzoate synthetase component I: L483_09405.
  4-Amino-4-deoxychorismate => 4-Aminobenzoate. 4-Amino-4-deoxychorismate <=> 4-Aminobenzoate + Pyruvate (R05553, EC 4.1.3.38). Catalysed by 4-amino-4-deoxychorismate lyase: L483_07105.
  Phylloquinone => Phylloquinol. Phylloquinone + NADH + H+ <=> Phylloquinol + NAD+ (R03816, EC 1.6.5.2). Catalysed by NAD(P)H dehydrogenase (quinone): L483_09910, L483_19355; NAD(P)H dehydrogenase (quinone): L483_05795, L483_17140.
  Heme => Heme O. Heme + H2O + trans,trans-Farnesyl diphosphate <=> Heme O + Diphosphate (R07411, EC 2.5.1.141). Catalysed by heme o synthase: L483_00190, L483_04115.
  Heme O => Heme A. Heme O + H2O + 2 Acceptor <=> Heme A + 2 Reduced acceptor (R07412, EC 1.17.99.9). Catalysed by heme a synthase: L483_00185.
  GTP => 7,8-Dihydroneopterin 3'-triphosphate. GTP + H2O <=> 7,8-Dihydroneopterin 3'-triphosphate + Formate (R00424, EC 3.5.4.16). Catalysed by GTP cyclohydrolase IA: L483_06645, L483_20190; GTP cyclohydrolase IB: L483_31955.
  7,8-Dihydroneopterin 3'-triphosphate => 6-Pyruvoyltetrahydropterin. 7,8-Dihydroneopterin 3'-triphosphate <=> 6-Pyruvoyltetrahydropterin + Triphosphate (R04286, EC 4.2.3.12). Catalysed by 6-pyruvoyltetrahydropterin/6-carboxytetrahydropterin synthase: L483_09465.
  4-Methyl-5-(2-phosphooxyethyl)thiazole + 4-Amino-5-hydroxymethyl-2-methylpyrimidine diphosphate => Thiamin monophosphate. 4-Amino-5-hydroxymethyl-2-methylpyrimidine diphosphate + 4-Methyl-5-(2-phosphooxyethyl)thiazole <=> Diphosphate + Thiamin monophosphate (R03223, EC 2.5.1.3). Catalysed by thiamine-phosphate pyrophosphorylase: L483_29060.
  Menaquinone => Menaquinol. Menaquinone + H+ + NADH <=> Menaquinol + NAD+ (R02964, EC 1.6.5.2). Catalysed by NAD(P)H dehydrogenase (quinone): L483_09910, L483_19355; NAD(P)H dehydrogenase (quinone): L483_05795, L483_17140.
  NAD+ => NADP+. ATP + NAD+ <=> ADP + NADP+ (R00104, EC 2.7.1.23). Catalysed by NAD+ kinase: ppnK (L483_07395).
  Dihydrofolate <=> Folate. Dihydrofolate + NAD+ <=> Folate + NADH + H+ (R02235, EC 1.5.1.3). Catalysed by dihydrofolate reductase: L483_30795.
  Folate => Tetrahydrofolate. Tetrahydrofolate + 2 NAD+ <=> Folate + 2 NADH + 2 H+ (R00937, EC 1.5.1.3). Catalysed by dihydrofolate reductase: L483_30795.
  Tetrahydrofolate <=> THF-L-glutamate. ATP + Tetrahydrofolate + L-Glutamate <=> ADP + Orthophosphate + THF-L-glutamate (R00942, EC 6.3.2.17). Catalysed by dihydrofolate synthase / folylpolyglutamate synthase: L483_07305.
  Folate => Tetrahydrofolate. Tetrahydrofolate + 2 NADP+ <=> Folate + 2 NADPH + 2 H+ (R00940, EC 1.5.1.3). Catalysed by dihydrofolate reductase: L483_30795.
  Dihydrofolate <=> Folate. Dihydrofolate + NADP+ <=> Folate + NADPH + H+ (R02236, EC 1.5.1.3). Catalysed by dihydrofolate reductase: L483_30795.
  UDP-glucuronate <=> UDP-D-galacturonate (R01385, EC 5.1.3.6). Catalysed by UDP-glucuronate 4-epimerase: L483_12850.
  Thiamine => 5-(2-Hydroxyethyl)-4-methylthiazole + 4-Amino-5-hydroxymethyl-2-methylpyrimidine. Thiamine + H2O <=> 4-Amino-5-hydroxymethyl-2-methylpyrimidine + 5-(2-Hydroxyethyl)-4-methylthiazole + H+ (R02133, EC 3.5.99.2). Catalysed by thiaminase (transcriptional activator TenA): L483_17545, L483_17550.
  4-Amino-5-hydroxymethyl-2-methylpyrimidine => 4-Amino-2-methyl-5-(phosphooxymethyl)pyrimidine. ATP + 4-Amino-5-hydroxymethyl-2-methylpyrimidine <=> ADP + 4-Amino-2-methyl-5-(phosphooxymethyl)pyrimidine (R03471, EC 2.7.1.49). Catalysed by hydroxymethylpyrimidine/phosphomethylpyrimidine kinase: L483_29055.
  Enzyme N6-(dihydrolipoyl)lysine <=> Enzyme N6-(lipoyl)lysine. Enzyme N6-(dihydrolipoyl)lysine + NAD+ <=> Enzyme N6-(lipoyl)lysine + NADH + H+ (R07618, EC 1.8.1.4). Catalysed by dihydrolipoyl dehydrogenase: L483_16705, L483_23270, L483_24365, L483_31975.
  Pyridoxal <=> Pyridoxal phosphate. ATP + Pyridoxal <=> ADP + Pyridoxal phosphate (R00174, EC 2.7.1.35). Catalysed by pyridoxine kinase: L483_31925.
  L-Methionine => S-Adenosyl-L-methionine. Orthophosphate + Diphosphate + S-Adenosyl-L-methionine <=> ATP + L-Methionine + H2O (R00177, EC 2.5.1.6). Catalysed by S-adenosylmethionine synthetase: L483_29985.
  Nicotinate => Nicotinate D-ribonucleotide. Nicotinate D-ribonucleotide + Diphosphate + ADP + Orthophosphate <=> Nicotinate + 5-Phospho-alpha-D-ribose 1-diphosphate + ATP + H2O + H+ (R01724, EC 6.3.4.21). Catalysed by nicotinate phosphoribosyltransferase: L483_29485.
  Cob(I)alamin => Cobamide coenzyme. ATP + Cob(I)alamin <=> Triphosphate + Cobamide coenzyme (R01492, EC 2.5.1.17). Catalysed by cob(I)alamin adenosyltransferase: L483_26910; cob(I)alamin adenosyltransferase: L483_05915.
  Pyridoxine <=> Pyridoxine phosphate. ATP + Pyridoxine <=> ADP + Pyridoxine phosphate (R01909, EC 2.7.1.35). Catalysed by pyridoxine kinase: L483_31925.
  3-(4-Hydroxyphenyl)pyruvate => Homogentisate. 3-(4-Hydroxyphenyl)pyruvate + Oxygen <=> Homogentisate + CO2 (R02521, EC 1.13.11.27). Catalysed by 4-hydroxyphenylpyruvate dioxygenase: L483_13455.
  L-Cysteine => [Enzyme]-S-sulfanylcysteine. [Enzyme]-cysteine + L-Cysteine <=> [Enzyme]-S-sulfanylcysteine + L-Alanine (R07460, EC 2.8.1.7). Catalysed by cysteine desulfurase: L483_04260, L483_19950.
  Reduced FMN => Dimethylbenzimidazole. Reduced FMN + Oxygen <=> Dimethylbenzimidazole + D-Erythrose 4-phosphate + H2O (R09083, EC 1.13.11.79). Catalysed by 5,6-dimethylbenzimidazole synthase: L483_05925.
  7,8-Dihydrobiopterin => Tetrahydrobiopterin. Tetrahydrobiopterin + NADP+ <=> 7,8-Dihydrobiopterin + NADPH + H+ (R11765, EC 1.5.1.3). Catalysed by dihydrofolate reductase: L483_30795.
  THF-polyglutamate <=> THF-polyglutamate. ATP + THF-polyglutamate(n) + L-Glutamate <=> ADP + Orthophosphate + THF-polyglutamate(n+1) (R04241, EC 6.3.2.17). Catalysed by dihydrofolate synthase / folylpolyglutamate synthase: L483_07305.

The pathway described above: Biosynthesis of cofactors - Pseudomonas putida H8234
KEGG pathway pput01240

[Modules complete in this genome]
  Riboflavin biosynthesis, plants and bacteria, GTP => riboflavin/FMN/FAD (M00125)
  Pyrimidine ribonucleotide biosynthesis, UMP => UDP/UTP,CDP/CTP (M00052)
  NAD biosynthesis, aspartate => quinolinate => NAD (M00115)
  Ubiquinone biosynthesis, prokaryotes, chorismate (+ polyprenyl-PP) => ubiquinol (M00117)
  Glutathione biosynthesis, glutamate => glutathione (M00118)
  Coenzyme A biosynthesis, pantothenate => CoA (M00120)
  Heme biosynthesis, plants and bacteria, glutamate => heme (M00121)
  Cobalamin biosynthesis, cobyrinate a,c-diamide => cobalamin (M00122)
  Biotin biosynthesis, pimeloyl-ACP/CoA => biotin (M00123)
  Pyridoxal phosphate biosynthesis, erythrose-4P => pyridoxal-P (M00124)
  Siroheme biosynthesis, glutamyl-tRNA => siroheme (M00846)
  Lipoic acid biosynthesis, plants and bacteria, octanoyl-ACP => dihydrolipoyl-E2/H (M00881)
  Molybdenum cofactor biosynthesis, GTP => molybdenum cofactor (M00880)
